One subsystem of Ralstonia solanacearum (kerima01/FluxAnalysis_Ralstonia), a genome-scale metabolic model of Ralstonia solanacearum: 18 reactions and 15 genes.

1. ferrichrome minus Fe secretion to periplasm
   proton H [periplasm] + Ferrichrome minus Fe III [cytoplasm] -> proton H [cytoplasm] + Ferrichrome minus Fe III [periplasm]
   Genes: RSp1177

2. ferrichrome minus Fe secretion to extracellular
   proton H [periplasm] + Ferrichrome minus Fe III [periplasm] -> Ferrichrome minus Fe III [extracellular] + proton H [cytoplasm]
   Genes: NoAssignment

3. Nicotinic acid transport via proton symport periplasm
   Nicotinate [periplasm] + proton H [periplasm] <-> proton H [cytoplasm] + Nicotinate [cytoplasm]
   Genes: RSp0052

4. Adenosylcobalimin transport via ton system extermal
   proton H [periplasm] + Adenosylcobalamin [extracellular] -> Adenosylcobalamin [periplasm] + proton H [cytoplasm]
   Genes: RSc2400

5. Adenosylcobalamin transport via ABC system periplasm
   H2O [cytoplasm] + Adenosylcobalamin [periplasm] + ATP [cytoplasm] -> Phosphate [cytoplasm] + proton H [cytoplasm] + Adenosylcobalamin [cytoplasm] + ADP [cytoplasm]
   Genes: RSc2399 and RSc2394 and RSc2398

6. Cob 1 alamin transport via ton system extermal
   Cob I alamin [extracellular] + proton H [periplasm] -> proton H [cytoplasm] + Cob I alamin [periplasm]
   Genes: RSc2400

7. Cob 1 alamin transport via ABC system periplasm, EC 3.6.3.33
   H2O [cytoplasm] + Cob I alamin [periplasm] + ATP [cytoplasm] -> Phosphate [cytoplasm] + proton H [cytoplasm] + Cob I alamin [cytoplasm] + ADP [cytoplasm]
   Genes: RSc2399 and RSc2394 and RSc2398

8. Pantothenate transport via diffusion extracellular to periplasm
   R Pantothenate [extracellular] -> R Pantothenate [periplasm]
   Genes: d0075

9. Pantothenate sodium symporter periplasm
   R Pantothenate [periplasm] + Sodium [periplasm] -> R Pantothenate [cytoplasm] + Sodium [cytoplasm]
   Genes: RSc0463

10. Cobinamide transport via ton system extermal
   Cobinamide [extracellular] + proton H [periplasm] -> proton H [cytoplasm] + Cobinamide [periplasm]
   Genes: RSc2400

11. Cobinamide transport via ABC system uptake periplasm, EC 3.6.3.33
   H2O [cytoplasm] + Cobinamide [periplasm] + ATP [cytoplasm] -> Phosphate [cytoplasm] + proton H [cytoplasm] + ADP [cytoplasm] + Cobinamide [cytoplasm]
   Genes: RSc2399 and RSc2394 and RSc2398

12. aerobactin like secretion to periplasm
   proton H [periplasm] + Aerobactin_like [cytoplasm] -> proton H [cytoplasm] + Aerobactin_like [periplasm]
   Genes: NoAssignment

13. aerobactin like secretion to extracellular
   proton H [periplasm] + Aerobactin_like [periplasm] -> proton H [cytoplasm] + Aerobactin_like [extracellular]
   Genes: NoAssignment

14. aerobactin like transport via ton system extracellular
   proton H [periplasm] + Aerobactin like fe3 loaded [extracellular] -> proton H [cytoplasm] + Aerobactin like fe3 loaded [periplasm]
   Genes: RSp0416 and RSp0414

15. aerobactin like transport via ABC system periplasm
   H2O [cytoplasm] + ATP [cytoplasm] + Aerobactin like fe3 loaded [periplasm] -> Phosphate [cytoplasm] + proton H [cytoplasm] + Aerobactin like fe3 loaded [cytoplasm] + ADP [cytoplasm]
   Genes: NoAssignment

16. Nicotinic acid transport via diffusion extracellular to periplasm
   Nicotinate [extracellular] <-> Nicotinate [periplasm]
   Genes: d0125

17. ferrichrome transport via ton system extracellular
   proton H [periplasm] + Ferrichrome [extracellular] -> Ferrichrome [periplasm] + proton H [cytoplasm]
   Genes: RSp0100 or RSc2920 or RSc2729

18. ferrichrome transport via ABC system periplasm, EC 3.6.3.34
   Ferrichrome [periplasm] + H2O [cytoplasm] + ATP [cytoplasm] -> Ferrichrome [cytoplasm] + Phosphate [cytoplasm] + proton H [cytoplasm] + ADP [cytoplasm]
   Genes: NoAssignment

Subsystem: Transport cofactor substrate